ModelinRefCondition_lipidX_c (bgoli/cbmpy-dev): tRNA charging
Organism: an organism or community that the file does not name
19 reactions.
The model file names no subsystems; reactions are grouped by the subsystem or pathway that their identifiers have in BiGG, VMH, KEGG or MetaCyc, so a group may be only a fragment of its pathway.

1. Seryl-tRNA synthetase, EC 6.1.1.11
   ATP + L-Serine + tRNA(Ser) → Diphosphate + AMP + L-Seryl-tRNA(Ser)  (cytosol)

2. Threonyl-tRNA synthetase, EC 6.1.1.3
   ATP + L-Threonine + tRNA(Thr) → Diphosphate + AMP + L-Threonyl-tRNA(Thr)  (cytosol)

3. Prolyl-tRNA synthetase, EC 6.1.1.15
   ATP + L-Proline + tRNA(Pro) → Diphosphate + AMP + L-Prolyl-tRNA(Pro)  (cytosol)

4. Tryptophanyl-tRNA synthetase, EC 6.1.1.2
   ATP + L-Tryptophan + tRNA(Trp) → Diphosphate + AMP + L-Tryptophanyl-tRNA(Trp)  (cytosol)

5. Aspartyl-tRNA synthetase, EC 6.1.1.12, 6.1.1.23
   ATP + L-Aspartate + tRNA(Asp) → Diphosphate + AMP + L-Aspartyl-tRNA(Asp)  (cytosol)

6. Alanyl-tRNA synthetase, EC 6.1.1.7
   ATP + L-Alanine + tRNA(Ala) → Diphosphate + AMP + L-Alanyl-tRNA(Ala)  (cytosol)

7. Asparaginyl-tRNA synthetase, EC 6.1.1.22
   ATP + L-Asparagine + tRNA(Asn) → Diphosphate + AMP + L-Asparaginyl-tRNA(Asn)  (cytosol)

8. Arginyl-tRNA synthetase, EC 6.1.1.19
   ATP + L-Arginine + tRNA(Arg) → Diphosphate + AMP + L-Arginyl-tRNA(Arg)  (cytosol)

9. Lysyl-tRNA synthetase, EC 6.1.1.6
   ATP + L-Lysine + tRNA(Lys) → Diphosphate + AMP + L-Lysine-tRNA (Lys)  (cytosol)

10. Isoleucyl-tRNA synthetase, EC 6.1.1.5
   ATP + L-Isoleucine + tRNA(Ile) → Diphosphate + AMP + L-Isoleucyl-tRNA(Ile)  (cytosol)

11. Leucyl-tRNA synthetase, EC 6.1.1.4
   ATP + L-Leucine + tRNA(Leu) → Diphosphate + AMP + L-Leucyl-tRNA(Leu)  (cytosol)

12. Glycyl-tRNA synthetase, EC 6.1.1.14
   ATP + Glycine + tRNA(Gly) → Diphosphate + AMP + Glycyl-tRNA(Gly)  (cytosol)

13. Histidyl-tRNA synthetase, EC 6.1.1.21
   ATP + L-Histidine + tRNA(His) → Diphosphate + AMP + L-Histidyl-tRNA(His)  (cytosol)

14. Cysteinyl-tRNA synthetase, EC 6.1.1.15, 6.1.1.16
   ATP + L-Cysteine + tRNA(Cys) → Diphosphate + AMP + L-Cysteinyl-tRNA(Cys)  (cytosol)

15. Methionyl-tRNA synthetase, EC 6.1.1.10
   ATP + L-Methionine + tRNA(Met) → Diphosphate + AMP + L-Methionyl-tRNA (Met)  (cytosol)

16. Methionyl-tRNA formyltransferase, EC 2.1.2.9
   10-Formyltetrahydrofolate + L-Methionyl-tRNA (Met) → H+ + 5,6,7,8-Tetrahydrofolate + N-Formylmethionyl-tRNA  (cytosol)

17. tyrosyl-tRNA synthetase, EC 6.1.1.1
   ATP + L-Tyrosine + tRNA(Tyr) → Diphosphate + AMP + L-Tyrosyl-tRNA(Tyr)  (cytosol)

18. Valyl-tRNA synthetase, EC 6.1.1.9
   ATP + L-Valine + tRNA(Val) → Diphosphate + AMP + L-Valyl-tRNA(Val)  (cytosol)

19. Phenylalanyl-tRNA synthetase, EC 6.1.1.20
   ATP + L-Phenylalanine + tRNA(Phe) ⇌ Diphosphate + AMP + L-Phenylalanyl-tRNA(Phe)  (cytosol)